AGORA2 Escherichia coli P0304777 15: Pyruvate metabolism
Organism: Escherichia coli P0304777 15
24 reactions and 35 genes.

1. acetaldehyde dehydrogenase (acetylating) (ACALD), EC 1.2.1.10
   Acetaldehyde + Coenzyme A + Nicotinamide adenine dinucleotide <-> Acetyl-CoA + proton + Nicotinamide adenine dinucleotide - reduced  (cytosol)
   Genes: ECP030477715_RS14940 or ECP030477715_RS09025

2. Acetyl-CoA:carbon-dioxide ligase (ADP-forming) (ACCOACL), EC 6.4.1.2
   Acetyl-CoA + Carboxybiotin-carboxyl-carrier protein -> Holocarboxylase (biotin covalent bound to Lys residue of apoC) + Malonyl-CoA  (cytosol)
   Genes: ECP030477715_RS14350 and ECP030477715_RS02695

3. Pyruvate-flavodoxin oxidoreductase (EC 1.2.7.-) (POR4), EC 1.2.7.1
   Acetyl-CoA + Carbon dioxide + Reduced ferredoxin <-> Coenzyme A + Oxidized ferredoxin + proton + Pyruvate  (cytosol)
   Genes: ECP030477715_RS09740

4. D-Lactate Dehydrogenase (LDH_D), EC 1.1.1.28
   D-lactate + Nicotinamide adenine dinucleotide <-> proton + Nicotinamide adenine dinucleotide - reduced + Pyruvate  (cytosol)
   Genes: ECP030477715_RS09755 or ECP030477715_RS13420

5. pyruvate formate lyase (PFL), EC 2.3.1.54
   Coenzyme A + Pyruvate -> Acetyl-CoA + Formate  (cytosol)
   Genes: (ECP030477715_RS06660 or ECP030477715_RS23305 or ECP030477715_RS18870) or (ECP030477715_RS06665 or ECP030477715_RS07065 or ECP030477715_RS23310)

6. phosphotransacetylase (PTAr), EC 2.3.1.8
   Acetyl-CoA + hydrogenphosphate <-> Acetyl phosphate + Coenzyme A  (cytosol)
   Genes: ECP030477715_RS14255

7. acetate kinase (ACKr), EC 2.7.2.1
   Acetate + ATP <-> Acetyl phosphate + ADP  (cytosol)
   Genes: ECP030477715_RS18875 or ECP030477715_RS14250

8. acylphosphatase (2) (ACYP_2), EC 3.6.1.7
   Acetyl phosphate + Water -> Acetate + proton + hydrogenphosphate  (cytosol)
   Genes: ECP030477715_RS07410

9. Formate-hydrogen lyase (FHL), EC 1.2.1.2, 1.12.1.2
   Formate + proton -> Carbon dioxide + Hydrogen  (cytosol)

10. pyruvate oxidase (POX), EC 1.2.2.2
   Water + Pyruvate + Ubiquinone-8 -> Acetate + Carbon dioxide + Ubiquinol-8  (cytosol)
   Genes: ECP030477715_RS06905

11. 2-Oxogluterate synthase (AKGS), EC 1.2.4.2, 1.8.1.4, 2.3.1.61
   Carbon dioxide + Nicotinamide adenine dinucleotide - reduced + Succinyl-CoA -> 2-Oxoglutarate + Coenzyme A + Nicotinamide adenine dinucleotide  (cytosol)
   Genes: ECP030477715_RS05600 or ECP030477715_RS05605

12. alcohol dehydrogenase (glycerol) (ALCD19), EC 1.1.1.1
   D-Glyceraldehyde + proton + Nicotinamide adenine dinucleotide - reduced <-> Glycerol + Nicotinamide adenine dinucleotide  (cytosol)
   Genes: ECP030477715_RS04715 or ECP030477715_RS21140 or ECP030477715_RS03395 or ECP030477715_RS09025 or ECP030477715_RS25030

13. Lactaldehyde Dehydrogenase (LCADi), EC 1.2.1.22
   Water + (S)-lactaldehyde + Nicotinamide adenine dinucleotide -> 2 proton + L-lactate + Nicotinamide adenine dinucleotide - reduced  (cytosol)
   Genes: ECP030477715_RS21135 or ECP030477715_RS09900

14. L-Lactate dehydrogenase, irreversible (L_LACD)
   2 Ferricytochrome c + L-lactate -> 2 Ferrocytochrome C + 2 proton + Pyruvate  (cytosol)
   Genes: ECP030477715_RS21245

15. L-Lactate dehydrogenase (ubiquinone) (L_LACD2), EC 1.1.2.3
   L-lactate + Ubiquinone-8 -> Pyruvate + Ubiquinol-8  (cytosol)
   Genes: ECP030477715_RS21245

16. L-Lactate dehydrogenase (menaquinone) (L_LACD3), EC 1.1.2.3
   L-lactate + Menaquinone 8 -> Menaquinol 8 + Pyruvate  (cytosol)
   Genes: ECP030477715_RS21245

17. Malic Enzyme (NADP) (ME2), EC 1.1.1.40
   L-malate + Nicotinamide adenine dinucleotide phosphate -> Carbon dioxide + Nicotinamide adenine dinucleotide phosphate - reduced + Pyruvate  (cytosol)
   Genes: ECP030477715_RS14980

18. phosphoenolpyruvate carboxylase, reversible (PPCr), EC 4.1.1.31
   proton + Oxaloacetate + hydrogenphosphate <-> Carbon dioxide + Water + Phosphoenolpyruvate  (cytosol)
   Genes: ECP030477715_RS23330

19. Dihydroxyacetone phosphotransferase (DHAPT), EC 2.7.1.121
   glycerone + Phosphoenolpyruvate -> Dihydroxyacetone phosphate + Pyruvate  (cytosol)
   Genes: ECP030477715_RS08500 or ECP030477715_RS08500 or ECP030477715_RS08500 or ECP030477715_RS08505 or ECP030477715_RS08500 or ECP030477715_RS08510

20. Methylglyoxal Synthase (MGSA), EC 4.2.3.3
   Dihydroxyacetone phosphate -> methylglyoxal + hydrogenphosphate  (cytosol)
   Genes: ECP030477715_RS07380

21. Lactoylglutathione Lyase (LGTHL), EC 4.4.1.5
   Reduced glutathione + methylglyoxal -> (R)-S-lactoylglutathionate(1-)  (cytosol)
   Genes: ECP030477715_RS10945

22. Hydroxyacylglutathione Hydrolase (GLYOX), EC 3.1.2.6
   Water + (R)-S-lactoylglutathionate(1-) -> Reduced glutathione + proton + D-lactate  (cytosol)
   Genes: ECP030477715_RS02825

23. D-Lactate dehydrogenase irreversible (D_LACD), EC 1.1.2.4, 1.1.2.5
   2 Ferricytochrome c + D-lactate -> 2 Ferrocytochrome C + 2 proton + Pyruvate  (cytosol)
   Genes: ECP030477715_RS13420 or ECP030477715_RS09755

24. D-lactate dehydrogenase (LDH_D2), EC 1.1.2.4
   D-lactate + Ubiquinone-8 -> Pyruvate + Ubiquinol-8  (cytosol)
   Genes: ECP030477715_RS09755 or ECP030477715_RS13420